One subsystem of MGYG000313261.gff (ParkinsonLab/ChickenGIT_modeling), a genome-scale metabolic model of an organism or community that the file does not name: 3 reactions and 2 genes.

1. 3-aminopropanal:NAD+ oxidoreductase, EC 1.2.1.3, 1.1.1.70
   2 H+ + NADH + beta-Alanine <=> H2O + NAD + 3-Aminopropanal  (cytosol)
   Genes: MGYG000313261_28_11384_9966

2. 4-aminobutanal:NAD+ 1-oxidoreductase, EC 1.2.1.3, 1.1.1.70
   H2O + NAD + 4-Aminobutanal => 2 H+ + NADH + GABA  (cytosol)
   Genes: MGYG000313261_28_11384_9966

3. 1-pyrroline dehydrogenase, EC 1.2.1.19, 1.5.1.35
   2 H2O + NAD + 1-Pyrroline => 2 H+ + NADH + GABA  (cytosol)
   Genes: MGYG000313261_28_11378_9951

Genes: MGYG000313261_28_11384_9966, MGYG000313261_28_11378_9951

Subsystem: putrescine degradation IV